Paenibacillus_graminis_C4D1M (opencobra/cobratoolbox): Pyrimidine synthesis
Organism: Paenibacillus graminis
11 reactions and 19 genes.

- Water + 2 ATP + L-glutamine + Bicarbonate → 2 proton + L-glutamate(1-) + 2 ADP + hydrogenphosphate + Carbamoyl phosphate in the cytosol. carbamoyl-phosphate synthase (glutamine-hydrolysing) (EC 6.3.5.5), encoded by g.1267.peg.4994.
- Carbamoyl phosphate + L-aspartate(1-) → proton + hydrogenphosphate + N-Carbamoyl-L-aspartate in the cytosol. aspartate carbamoyltransferase (EC 2.1.3.2), encoded by g.1267.peg.1547 or g.1267.peg.1687.
- Water + (S)-dihydroorotate ⇌ proton + N-Carbamoyl-L-aspartate in the cytosol. dihydroorotase (EC 3.5.2.3), encoded by (g.1267.peg.1707 or g.1267.peg.6423) or g.1267.peg.4473.
- Water + ATP + L-glutamine + UTP → 2 proton + L-glutamate(1-) + ADP + hydrogenphosphate + CTP in the cytosol. CTP synthase (glutamine) (EC 6.3.4.2), encoded by g.1267.peg.4994 or g.1267.peg.2485.
- Ubiquinone-8 + (S)-dihydroorotate → Ubiquinol-8 + Orotate in the cytosol. dihydoorotic acid dehydrogenase (quinone8), encoded by g.1267.peg.1840.
- 5-Phospho-alpha-D-ribose 1-diphosphate + Orotate → Diphosphate + Orotidine 5'-phosphate in the cytosol. Orotidine-5'-phosphate pyrophosphate phosphoribosyltransferase, encoded by g.1267.peg.6793 or g.1267.peg.714.
- proton + Orotidine 5'-phosphate → carbon dioxide + UMP in the cytosol. orotidine-5'-phosphate decarboxylase (EC 4.1.1.23), encoded by g.1267.peg.4031.
- Menaquinone 8 + (S)-dihydroorotate → Menaquinol 8 + Orotate in the cytosol. dihydroorotic acid (menaquinone-8), encoded by g.1267.peg.1840.
- GTP + Thymidine → proton + GDP + dTMP in the cytosol. thymidine kinase GTPThymidine, no gene assigned.
- ATP + Uridine → proton + ADP + UMP in the cytosol. uridine kinase (ATP:Uridine) (EC 2.7.1.213, 2.7.1.48), no gene assigned.
- alpha-D-Ribose 5-phosphate + uracil ⇌ Water + Pseudouridine 5-phosphate in the cytosol. yUMP synthetase, encoded by ((g.1267.peg.1270 or g.1267.peg.247) and g.1267.peg.6465) or (g.1267.peg.4644 and unknown gene and g.1267.peg.2592 and g.1267.peg.2605 and g.1267.peg.1082 and g.1267.peg.6156).

Genes: g.1267.peg.1547, g.1267.peg.1687, g.1267.peg.4994, g.1267.peg.2485, g.1267.peg.1840, g.1267.peg.1707, g.1267.peg.6423, g.1267.peg.4473, g.1267.peg.4031, g.1267.peg.6793, g.1267.peg.714, g.1267.peg.1270, g.1267.peg.247, g.1267.peg.6465, g.1267.peg.4644, g.1267.peg.2592, g.1267.peg.2605, g.1267.peg.1082, g.1267.peg.6156